De Novo Triacylglycerol Biosynthesis TG(i-21:0/i-24:0/i-15:0) (SMP0148740)

Organism: Mus musculus
Category: Metabolite Pathway / Metabolic

Summary:
A triglyceride (TG, triacylglycerol, TAG, or triacylglyceride) is an ester derived from glycerol and three fatty acids. Triglycerides are the main constituents of body fat in humans and other animals, as well as vegetable fat. They are also present in the blood to enable the bidirectional transference of adipose fat and blood glucose from the liver, and are a major component of human skin oils. (Wikipedia) De novo biosynthesis of triglycerides is also known as the phosphatidic acid pathway, and it is mainly associated with the liver and adipose tissue. All membrane-localized enzymes are coloured dark green in the image. First, dihydroxyacetone phosphate (or glycerone phosphate) from glycolysis is used by the cytosolic enzyme glycerol-3-phosphate dehydrogenase [NAD(+)] to synthesize sn-glycerol 3-phosphate. Second, the mitochondrial outer membrane enzyme glycerol-3-phosphate acyltransferase esterifies an acyl-group to the sn-1 position of sn-glycerol 3-phosphate to form 1-acyl-sn-glycerol 3-phosphate (lysophosphatidic acid or LPA). The next three steps are localized to the endoplasmic reticulum membrane. The enzyme 1-acyl-sn-glycerol-3-phosphate acyltransferase converts LPA into phosphatidic acid (1,2-diacyl-sn-glycerol 3-phosphate) by esterifying an acyl-group to the sn-2 position of the glycerol backbone. Next, magnesium-dependent phosphatidate phosphatase catalyzes the conversion of phosphatidic acid into diacylglycerol. Last, the enzyme diacylglycerol O-acyltransferase synthesizes triacylglycerol from diacylglycerol and a fatty acyl-CoA.

Proteins:
Glycerol-3-phosphate dehydrogenase [NAD(+)], cytoplasmic (Gpd1, P13707)

Metabolites:
Coenzyme A; DG(i-21:0/i-24:0/0:0); Dihydroxyacetone phosphate; Glycerol 3-phosphate; Hydrogen Ion; Isoheneicosanoyl-CoA; Isopentadecanoyl-CoA; Isotetracosanoyl-CoA; LysoPA(i-21:0/0:0); NAD; NADH; PA(i-21:0/i-24:0); Phosphate; TG(i-21:0/i-24:0/i-15:0); Water

Reactions among these elements:
1. Dihydroxyacetone phosphate + NADH => Glycerol 3-phosphate + NAD; catalyst: Glycerol-3-phosphate dehydrogenase [NAD(+)], cytoplasmic (Gpd1)
2. Isoheneicosanoyl-CoA + Glycerol 3-phosphate => Coenzyme A + LysoPA(i-21:0/0:0); catalyst: Glycerol-3-phosphate acyltransferase (Gpam)
3. LysoPA(i-21:0/0:0) + Isotetracosanoyl-CoA => Coenzyme A + PA(i-21:0/i-24:0); catalyst: 1-Acyl-sn-glycerol-3-phosphate acyltransferase (Agpat2)
4. PA(i-21:0/i-24:0) + Water => DG(i-21:0/i-24:0/0:0) + Phosphate; catalyst: Phosphatidate phosphatase (Lpin1)
5. DG(i-21:0/i-24:0/0:0) + Isopentadecanoyl-CoA => TG(i-21:0/i-24:0/i-15:0) + Coenzyme A; catalyst: Diacylglycerol O-acyltransferase

References:
PMID 3027100, PMID 3755721, PMID 3015943, PMID 1721057, PMID 16682971, PMID 16141072, PMID 9299423, PMID 14656967, PMID 15367102, PMID 11792863, PMID 11138012, PMID 9789033